# Cardiolipin Biosynthesis CL(8:0/19:0/24:0/25:0) (SMP0327788)

Organism: Mus musculus
Category: Metabolite Pathway / Metabolic

## Summary
Cardiolipin (CL) is an important component of the inner mitochondrial membrane where it constitutes about 20% of the total lipid composition. It is essential for the optimal function of numerous enzymes that are involved in mitochondrial energy metabolism (Wikipedia). Cardiolipin biosynthesis occurs mainly in the mitochondria, but there also exists an alternative synthesis route for CDP-diacylglycerol that takes place in the endoplasmic reticulum. This second route may supplement this pathway. All membrane-localized enzymes are coloured dark green in the image. First, dihydroxyacetone phosphate (or glycerone phosphate) from glycolysis is used by the cytosolic enzyme glycerol-3-phosphate dehydrogenase [NAD(+)] to synthesize sn-glycerol 3-phosphate. Second, the mitochondrial outer membrane enzyme glycerol-3-phosphate acyltransferase esterifies an acyl-group to the sn-1 position of sn-glycerol 3-phosphate to form 1-acyl-sn-glycerol 3-phosphate (lysophosphatidic acid or LPA). Third, the enzyme 1-acyl-sn-glycerol-3-phosphate acyltransferase converts LPA into phosphatidic acid (PA or 1,2-diacyl-sn-glycerol 3-phosphate) by esterifying an acyl-group to the sn-2 position of the glycerol backbone. PA is then transferred to the inner mitochondrial membrane to continue cardiolipin synthesis. Fourth, magnesium-dependent phosphatidate cytidylyltransferase catalyzes the conversion of PA into CDP-diacylglycerol. Fifth, CDP-diacylglycerol--glycerol-3-phosphate 3-phosphatidyltransferase synthesizes phosphatidylglycerophosphate (PGP). Sixth, phosphatidylglycerophosphatase and protein-tyrosine phosphatase dephosphorylates PGP to form phosphatidylglycerol (PG). Last, cardiolipin synthase catalyzes the synthesis of cardiolipin by transferring a phosphatidyl group from a second CDP-diacylglycerol to PG. It requires a divalent metal cation cofactor.

## References
PMID 3027100, PMID 3755721, PMID 3015943, PMID 1721057, PMID 16682971, PMID 16141072